Reactions with no subsystem in Firmicutes bacterium CAG:882 (part 1 of 2)
Subsystem of 1262991.0 (lanl/friendlyNets), a genome-scale metabolic model of Firmicutes bacterium CAG:882. It holds 184 reactions and 139 genes.

- → DNA replication in the cytosol. DNA replication, encoded by (CDD65591.1 and CDD63825.1 and (CDD64963.1 or CDD64653.1 or CDD64110.1) and CDD63270.1 and CDD64484.1 and CDD63832.1 and CDD65022.1 and CDD64400.1 and CDD66280.1 and CDD63833.1 and CDD64486.1 and CDD63827.1 and CDD65857.1 and CDD66608.1 and CDD65976.1) or CDD65698.1 or CDD65714.1 or CDD64659.1.
- 0.00719528 Siroheme + 0.00719528 Calomide + 0.00719528 Mn2+ + 0.0251172 Phosphatidylglycerol dioctadecanoyl + 0.00309563 Stearoyllipoteichoic acid (n=24), linked, unsubstituted + 0.00309563 Stearoyllipoteichoic acid (n=24), linked, glucose substituted + 0.0251172 phosphatidylethanolamine dioctadecanoyl + 0.00719528 Heme + 0.0251172 Stearoylcardiolipin (B. subtilis) + 0.00309563 Stearoyllipoteichoic acid (n=24), linked, N-acetyl-D-glucosamine + 0.00309563 tcam + 0.00719528 GSH + 0.00309563 Stearoyllipoteichoic acid (n=24), linked, D-alanine substituted + 0.00719528 Cl- + 0.00719528 2-Demethylmenaquinone 8 + 0.0116907 dGTP + 0.00719528 S-Adenosyl-L-methionine + 0.409331 Glycine + 0.176189 L-Phenylalanine + RNA transcription + Protein biosynthesis + 0.161028 L-Proline + 0.00719528 Tetrahydrofolate + 0.00719528 FAD + 0.0544956 L-Tryptophan + 0.0151845 TTP + 0.0424026 GTP + 0.00309563 glycerol teichoic acid (n=45), linked, unsubstituted + 0.11104 L-Tyrosine + 0.186842 L-Threonine + 0.267561 L-Alanine + 0.00719528 Sulfate + 0.0261242 CTP + 0.261005 L-Glutamine + 41.2914 ATP + 0.00719528 NADP + 0.056954 L-Cysteine + 0.00719528 Fe2+ + 0.00719528 BIOT + 0.193398 L-Arginine + 0.00719528 Putrescine + 0.34746 L-Leucine + 0.00719528 UDP-N-acetylglucosamine + 0.00719528 CoA + 0.00719528 ACP + 0.00719528 Spermidine + 0.148326 L-Aspartate + 0.00719528 TPP + 0.00309563 glycerol teichoic acid (n=45), linked, D-ala substituted + 0.00719528 Mg + 0.00309563 Bactoprenyl diphosphate + 0.00719528 NAD + DNA replication + 0.261005 L-Glutamate + 0.00309563 Peptidoglycan polymer (n subunits) + 0.0151845 dATP + 0.00719528 FMN + 0.00719528 Ca2+ + 0.00719528 K+ + 0.216753 L-Serine + 0.00719528 Zn2+ + 0.00719528 Menaquinone 8 + 0.307716 L-Valine + 0.148326 L-Asparagine + 41.257 H+ + 0.0819482 L-Histidine + 0.113498 L-Methionine + 0.0116907 dCTP + 0.00719528 Riboflavin + 0.270429 L-Isoleucine + 0.0282247 UTP + 0.00719528 5-Methyltetrahydrofolate + 0.00719528 fe3 + 0.323695 L-Lysine + 0.00719528 10-Formyltetrahydrofolate + 0.00309563 glycerol teichoic acid (n=45), linked, glucose substituted + 0.00719528 Ubiquinone-8 + 0.00719528 Co2+ + 0.00719528 Cu2+ + 0.00719528 Pyridoxal phosphate → 0.00719528 Cobinamide + 0.00719528 apo-ACP + 0.00719528 Dimethylbenzimidazole + Biomass + 41.2498 Phosphate + 41.257 ADP + 0.0123825 Peptidoglycan polymer (n-1 subunits) + 45.354 H2O + 0.184897 PPi in the cytosol. biomass, no gene assigned.
- Prenol-45n teichoic acid-glucose substituted + Peptidoglycan polymer (n-1 subunits) ⇌ glycerol teichoic acid (n=45), linked, glucose substituted + H+ + Undecaprenylphosphate in the cytosol. Teichoic acid (glucose substituted) export (EC 3.6.3.40), encoded by CDD63908.1 or CDD66384.1.
- Prenol-45n teichoic acid + Peptidoglycan polymer (n-1 subunits) ⇌ glycerol teichoic acid (n=45), linked, unsubstituted + H+ + Undecaprenylphosphate in the cytosol. Teichoic acid (unsubstituted) export (EC 3.6.3.40), encoded by CDD63908.1 or CDD66384.1.
- Prenol-45n teichoic acid-alanine substituted + Peptidoglycan polymer (n-1 subunits) ⇌ glycerol teichoic acid (n=45), linked, D-ala substituted + H+ + Undecaprenylphosphate in the cytosol. Teichoic acid (D-alanine substituted) export (EC 3.6.3.40), encoded by CDD63908.1 or CDD66384.1.
- Undecaprenyl-diphospho-N-acetylmuramoyl--N-acetylglucosamine-L-ala-D-glu-meso-2-6-diaminopimeloyl-D-ala-D-ala + Peptidoglycan polymer (n-1 subunits) ⇌ Bactoprenyl diphosphate + Peptidoglycan polymer (n subunits) in the cytosol. Peptidoglycan subunit synthesis, encoded by CDD66260.1 or CDD66471.1.
- gly-asp-L + H2O ⇌ Glycine + L-Aspartate in the cytosol. aminopeptidase (EC 3.4.13.18), encoded by CDD63545.1 or CDD64658.1.
- Gly-Phe + H2O ⇌ L-Phenylalanine + Glycine in the cytosol. Gly-Phe aminopeptidase (EC 3.4.11.2), encoded by CDD63545.1 or CDD64658.1.
- H2O + L-alanylglycine ⇌ L-Alanine + Glycine in the cytosol. aminopeptidase (EC 3.4.13.18), encoded by CDD63545.1 or CDD64658.1.
- Gly-Tyr + H2O ⇌ L-Tyrosine + Glycine in the cytosol. Gly-Try aminopeptidase (EC 3.4.11.2), encoded by CDD63545.1 or CDD64658.1.
- Gly-Gln + H2O ⇌ Glycine + L-Glutamine in the cytosol. aminopeptidase (EC 3.4.13.18), encoded by CDD63545.1 or CDD64658.1.
- Gly-Cys + H2O ⇌ Glycine + L-Cysteine in the cytosol. Gly-Cys aminopeptidase (EC 3.4.11.2), encoded by CDD63545.1 or CDD64658.1.
- gly-glu-L + H2O ⇌ L-Glutamate + Glycine in the cytosol. methionyl aminopeptidase, encoded by CDD63545.1 or CDD64658.1.
- 10-Formyltetrahydrofolate + ATP + L-Glutamate → 10-Formyl-THF-L-glutamate + ADP + Phosphate + H+ in the cytosol. 10-Formyltetrahydrofolate:L-glutamate ligase (ADP-forming) (EC 6.3.2.12, 6.3.2.17), encoded by (CDD66760.1 or CDD66726.1) and (CDD66760.1 or CDD66726.1).
- H2O + ala-L-glu-L ⇌ L-Glutamate + L-Alanine in the cytosol. methionyl aminopeptidase, encoded by CDD63545.1 or CDD64658.1.
- H2O + ala-L-Thr-L ⇌ L-Threonine + L-Alanine in the cytosol. methionyl aminopeptidase, encoded by CDD63545.1 or CDD64658.1.
- Ala-Gln + H2O ⇌ L-Alanine + L-Glutamine in the cytosol. aminopeptidase (EC 3.4.13.18), encoded by CDD63545.1 or CDD64658.1.
- H2O + ala-L-asp-L ⇌ L-Alanine + L-Aspartate in the cytosol. aminopeptidase (EC 3.4.13.18), encoded by CDD63545.1 or CDD64658.1.
- Ala-His + H2O ⇌ L-Alanine + L-Histidine in the cytosol. aminopeptidase (EC 3.4.13.18), encoded by CDD63545.1 or CDD64658.1.
- met-L-ala-L + H2O + H+ ⇌ L-Alanine + L-Methionine in the cytosol. methionyl aminopeptidase, encoded by CDD63545.1 or CDD64658.1.
- H2O + Gly-Met ⇌ Glycine + L-Methionine in the cytosol. aminopeptidase (EC 3.4.13.18), encoded by CDD63545.1 or CDD64658.1.
- Gly-Leu + H2O ⇌ Glycine + L-Leucine in the cytosol. Gly-Leu aminopeptidase (EC 3.4.11.2), encoded by CDD63545.1 or CDD64658.1.
- H2O + gly-asn-L ⇌ Glycine + L-Asparagine in the cytosol. methionyl aminopeptidase, encoded by CDD63545.1 or CDD64658.1.
- Cystathionine + Succinate + H+ ⇌ L-Cysteine + O-Succinyl-L-homoserine in the cytosol. O-Succinyl-L-homoserine succinate-lyase (adding cysteine) (EC 2.5.1.48), encoded by CDD63629.1.
- 1-Acyl-sn-glycero-3-phosphoethanolamine hexadec-9-enoyl + H2O ⇌ Glycerophosphoethanolamine + hexadecenoate + H+ in the cytosol. Lysophospholipase L1 (2-acylglycerophosphoethanolamine, n-C16:1) (periplasm) (EC 3.1.1.5), encoded by CDD64330.1 or CDD65439.1.
- 2-Acyl-sn-glycero-3-phosphoethanolamine dodecanoyl + H2O ⇌ H+ + Glycerophosphoethanolamine + ddca in the cytosol. Lysophospholipase L2 (2-acylglycerophosphoethanolamine, n-C12:0) (EC 3.1.1.5), encoded by CDD64330.1 or CDD65439.1.
- L-2-Lysophosphatidylethanolamine + H2O ⇌ H+ + Glycerophosphoethanolamine + octadecenoate in the cytosol. Lysophospholipase L1 (2-acylglycerophosphoethanolamine, n-C18:1) (periplasm) (EC 3.1.1.5), encoded by CDD64330.1 or CDD65439.1.
- 2-Acyl-sn-glycero-3-phosphoethanolamine (n-C16:0) + H2O ⇌ Palmitate + H+ + Glycerophosphoethanolamine in the cytosol. Lysophospholipase L2 (2-acylglycerophosphoethanolamine, n-C16:0) (EC 3.1.1.5), encoded by CDD64330.1 or CDD65439.1.
- 1-hexadecanoyl-sn-glycerol 3-phosphate + H2O ⇌ 2 H+ + Glycerol-3-phosphate + Palmitate in the cytosol. Lysophospholipase L1 (2-acylglycerophosphotidate, n-C16:0) (periplasm) (EC 3.1.1.5), encoded by CDD64330.1 or CDD65439.1.
- Glycerol-3-phosphate + CDP-1,2-diisopentadecanoylglycerol ⇌ Diisopentadecanoylphosphatidylglycerophosphate + CMP in the cytosol. isopentadecanoyl-CDPdiacylglycerol:sn-glycerol-3-phosphate 3-phosphatidyltransferase (EC 2.7.8.5), encoded by CDD66086.1.
- 2-dodecanoyl-sn-glycerol 3-phosphate + H2O ⇌ ddca + 2 H+ + Glycerol-3-phosphate in the cytosol. Lysophospholipase L2 (2-acylglycerophosphotidate, n-C12:0) (EC 3.1.1.5), encoded by CDD64330.1 or CDD65439.1.
- 1-dodecanoyl-sn-glycerol 3-phosphate + H2O ⇌ H+ + Glycerol-3-phosphate + ddca in the cytosol. Lysophospholipase L1 (2-acylglycerophosphotidate, n-C12:0) (periplasm) (EC 3.1.1.5), encoded by CDD64330.1 or CDD65439.1.
- 2-octadec-11-enoyl-sn-glycerol 3-phosphate + H2O ⇌ octadecenoate + 2 H+ + Glycerol-3-phosphate in the cytosol. Lysophospholipase L2 (2-acylglycerophosphotidate, n-C18:1) (EC 3.1.1.5), encoded by CDD64330.1 or CDD65439.1.
- 1-octadec-11-enoyl-sn-glycerol 3-phosphate + H2O ⇌ 2 H+ + Glycerol-3-phosphate + octadecenoate in the cytosol. Lysophospholipase L1 (2-acylglycerophosphotidate, n-C18:1) (periplasm) (EC 3.1.1.5), encoded by CDD64330.1 or CDD65439.1.
- CDP-1,2-dianteisopentadecanoylglycerol + Glycerol-3-phosphate ⇌ Dianteisopentadecanoylphosphatidylglycerophosphate + CMP in the cytosol. anteisopentadecanoyl-CDPdiacylglycerol:sn-glycerol-3-phosphate 3-phosphatidyltransferase (EC 2.7.8.5), encoded by CDD66086.1.
- CDP-1,2-dihexadecanoylglycerol + Glycerol-3-phosphate ⇌ Phosphatidylglycerophosphate dihexadecanoyl + CMP in the cytosol. Phosphatidylglycerol synthase (n-C16:0) (EC 2.7.8.5), encoded by CDD66086.1.
- CDP-1,2-dioctadec-11-enoylglycerol + Glycerol-3-phosphate ⇌ Phosphatidylglycerophosphate dioctadec-11-enoyl + CMP in the cytosol. Phosphatidylglycerol synthase (n-C18:1) (EC 2.7.8.5), encoded by CDD66086.1.
- 2-octadecanoyl-sn-glycerol 3-phosphate + H2O ⇌ ocdca + 2 H+ + Glycerol-3-phosphate in the cytosol. Lysophospholipase L2 (2-acylglycerophosphotidate, n-C18:0) (EC 3.1.1.5), encoded by CDD64330.1 or CDD65439.1.
- 1-octadecanoyl-sn-glycerol 3-phosphate + H2O ⇌ H+ + Glycerol-3-phosphate + ocdca in the cytosol. Lysophospholipase L1 (2-acylglycerophosphotidate, n-C18:0) (periplasm) (EC 3.1.1.5), encoded by CDD64330.1 or CDD65439.1.
- Glycerol-3-phosphate + CDP-1,2-diisohexadecanoylglycerol ⇌ Diisohexadecanoylphosphatidylglycerophosphate + CMP in the cytosol. isohexadecanoyl-CDPdiacylglycerol:sn-glycerol-3-phosphate 3-phosphatidyltransferase (EC 2.7.8.5), encoded by CDD66086.1.
- 2-hexadec-9-enoyl-sn-glycerol 3-phosphate + H2O ⇌ 2 H+ + Glycerol-3-phosphate + hexadecenoate in the cytosol. Lysophospholipase L2 (2-acylglycerophosphotidate, n-C16:1) (EC 3.1.1.5), encoded by CDD64330.1 or CDD65439.1.
- Glycerol-3-phosphate + Dodecanoyl-ACP → ACP + 1-dodecanoyl-sn-glycerol 3-phosphate in the cytosol. glycerol-3-phosphate acyltransferase (C12:0) (EC 2.3.1.15), encoded by CDD65855.1 or CDD64512.1.
- ATP + ACP + hexadecenoate → Hexadecenoyl-ACP + PPi + AMP + 2 H+ in the cytosol. acyl-[acyl-carrier-protein] synthetase  (n-C16:1) (EC 6.2.1.20), encoded by CDD65855.1 or CDD64512.1.
- ATP + ddca + ACP → PPi + AMP + H+ + Dodecanoyl-ACP in the cytosol. laurate-[acyl-carrier-protein] ligase (EC 6.2.1.20), encoded by CDD65855.1 or CDD64512.1.
- ATP + ACP + tetradecenoate → PPi + AMP + 2 H+ + Tetradecenoyl-ACP in the cytosol. acyl-[acyl-carrier-protein] synthetase  (n-C14:1) (EC 6.2.1.20), encoded by CDD65855.1 or CDD64512.1.
- Tetradecenoyl-ACP + 2 H+ + Glycerol-3-phosphate → ACP + 1-tetradec-7-enoyl-sn-glycerol 3-phosphate in the cytosol. glycerol-3-phosphate acyltransferase (C14:1) (EC 2.3.1.15), encoded by CDD65855.1 or CDD64512.1.
- 1-tetradec-7-enoyl-sn-glycerol 3-phosphate + H2O → tetradecenoate + 2 H+ + Glycerol-3-phosphate in the cytosol. Lysophospholipase L1 (2-acylglycerophosphotidate, n-C14:1) (periplasm) (EC 3.1.1.5), encoded by CDD64330.1 or CDD65439.1.
- Glycerol-3-phosphate + CDP-1,2-dioctadecanoylglycerol ⇌ Phosphatidylglycerophosphate dioctadecanoyl + CMP in the cytosol. Phosphatidylglycerol synthase (n-C18:0) (EC 2.7.8.5), encoded by CDD66086.1.
- H2O + Phosphatidylglycerophosphate dioctadecanoyl → Phosphate + H+ + Phosphatidylglycerol dioctadecanoyl in the cytosol. phosphatidylglycerol phosphate phosphatase (n-C18:0) (EC 3.1.3.27), no gene assigned.
- 2 Phosphatidylglycerol dioctadecanoyl → Glycerol + Stearoylcardiolipin (B. subtilis) in the cytosol. stearoyl-cardiolipin synthase, no gene assigned.
- 2-hexadecanoyl-sn-glycerol 3-phosphate + H2O ⇌ 2 H+ + Glycerol-3-phosphate + Palmitate in the cytosol. Lysophospholipase L2 (2-acylglycerophosphotidate, n-C16:0) (EC 3.1.1.5), encoded by CDD64330.1 or CDD65439.1.
- Glycerol-3-phosphate + CDP-1,2-ditetradec-7-enoylglycerol ⇌ Phosphatidylglycerophosphate ditetradec-7-enoyl + CMP in the cytosol. Phosphatidylglycerol synthase (n-C14:1) (EC 2.7.8.5), encoded by CDD66086.1.
- 2-tetradecanoyl-sn-glycerol 3-phosphate + H2O ⇌ 2 H+ + Glycerol-3-phosphate + Myristic acid in the cytosol. Lysophospholipase L2 (2-acylglycerophosphotidate, n-C14:0) (EC 3.1.1.5), encoded by CDD64330.1 or CDD65439.1.
- Glycerophosphoserine + H2O ⇌ L-Serine + H+ + Glycerol-3-phosphate in the cytosol. Glycerophosphodiester phosphodiesterase (Glycerophosphoserine) (EC 3.1.4.46), encoded by CDD63665.1.
- L-Serine + CDP-1,2-dioctadecanoylglycerol → CMP + 2 H+ + phosphatidylserine dioctadecanoyl in the cytosol. Phosphatidylserine syntase (n-C18:0) (EC 2.7.8.8), no gene assigned.
- phosphatidylserine dioctadecanoyl + 2 H+ → CO2 + phosphatidylethanolamine dioctadecanoyl in the cytosol. Phosphatidylserine decarboxylase (n-C18:0) (EC 4.1.1.65), no gene assigned.
- Glycerol-3-phosphate + CDP-1,2-dianteisoheptadecanoylglycerol ⇌ Dianteisoheptadecanoylphosphatidylglycerophosphate + CMP in the cytosol. anteisoheptadecanoyl-CDPdiacylglycerol:sn-glycerol-3-phosphate 3-phosphatidyltransferase (EC 2.7.8.5), encoded by CDD66086.1.
- CDP-1,2-ditetradecanoylglycerol + Glycerol-3-phosphate ⇌ Phosphatidylglycerophosphate ditetradecanoyl + CMP in the cytosol. Phosphatidylglycerol synthase (n-C14:0) (EC 2.7.8.5), encoded by CDD66086.1.
- CDP-1,2-diisoheptadecanoylglycerol + Glycerol-3-phosphate ⇌ Diisoheptadecanoylphosphatidylglycerophosphate + CMP in the cytosol. isoheptadecanoyl-CDPdiacylglycerol:sn-glycerol-3-phosphate 3-phosphatidyltransferase (EC 2.7.8.5), encoded by CDD66086.1.
- Palmitoyl-ACP + 2 H+ + Glycerol-3-phosphate → ACP + 1-hexadecanoyl-sn-glycerol 3-phosphate in the cytosol. glycerol-3-phosphate acyltransferase (C16:0) (EC 2.3.1.15), encoded by CDD65855.1 or CDD64512.1.
- 1-hexadec-9-enoyl-sn-glycerol 3-phosphate + H2O ⇌ 2 H+ + Glycerol-3-phosphate + hexadecenoate in the cytosol. Lysophospholipase L1 (2-acylglycerophosphotidate, n-C16:1) (periplasm) (EC 3.1.1.5), encoded by CDD64330.1 or CDD65439.1.
- Glycerol-3-phosphate + CDP-1,2-diisotetradecanoylglycerol ⇌ Diisotetradecanoylphosphatidylglycerophosphate + CMP in the cytosol. isotetradecanoyl-CDPdiacylglycerol:sn-glycerol-3-phosphate 3-phosphatidyltransferase (EC 2.7.8.5), encoded by CDD66086.1.
- H2O + 1-tetradecanoyl-sn-glycerol 3-phosphate ⇌ H+ + Glycerol-3-phosphate + Myristic acid in the cytosol. Lysophospholipase L1 (2-acylglycerophosphotidate, n-C14:0) (periplasm) (EC 3.1.1.5), encoded by CDD64330.1 or CDD65439.1.
- Glycerol-3-phosphate + CDP-1,2-didodecanoylglycerol ⇌ Phosphatidylglycerophosphate didodecanoyl + CMP in the cytosol. Phosphatidylglycerol synthase (n-C12:0) (EC 2.7.8.5), encoded by CDD66086.1.
- Glycerol-3-phosphate + CDP-1,2-dihexadec-9-enoylglycerol ⇌ Phosphatidylglycerophosphate dihexadec-9-enoyl + CMP in the cytosol. Phosphatidylglycerol synthase (n-C16:1) (EC 2.7.8.5), encoded by CDD66086.1.
- 2-Acyl-sn-glycero-3-phosphoethanolamine tetradecanoyl + H2O ⇌ Myristic acid + H+ + Glycerophosphoethanolamine in the cytosol. Lysophospholipase L2 (2-acylglycerophosphoethanolamine, n-C14:0) (EC 3.1.1.5), encoded by CDD64330.1 or CDD65439.1.
- 2-Acyl-sn-glycero-3-phosphoethanolamine octadec-11-enoyl + H2O ⇌ H+ + Glycerophosphoethanolamine + octadecenoate in the cytosol. Lysophospholipase L2 (2-acylglycerophosphoethanolamine, n-C18:1) (EC 3.1.1.5), encoded by CDD64330.1 or CDD65439.1.
- 2-Acyl-sn-glycero-3-phosphoethanolamine (n-C18:0) + H2O ⇌ H+ + Glycerophosphoethanolamine + ocdca in the cytosol. Lysophospholipase L2 (2-acylglycerophosphoethanolamine, n-C18:0) (EC 3.1.1.5), encoded by CDD64330.1 or CDD65439.1.
- 1-Acyl-sn-glycero-3-phosphoethanolamine tetradecanoyl + H2O ⇌ H+ + Glycerophosphoethanolamine + Myristic acid in the cytosol. Lysophospholipase L1 (2-acylglycerophosphoethanolamine, n-C14:0) (periplasm) (EC 3.1.1.5), encoded by CDD64330.1 or CDD65439.1.
- 1-Acyl-sn-glycero-3-phosphoethanolamine dodecanoyl + H2O ⇌ H+ + Glycerophosphoethanolamine + ddca in the cytosol. Lysophospholipase L1 (2-acylglycerophosphoethanolamine, n-C12:0) (periplasm) (EC 3.1.1.5), encoded by CDD64330.1 or CDD65439.1.
- 1-Acyl-sn-glycero-3-phosphoethanolamine hexadecanoyl + H2O ⇌ H+ + Palmitate + Glycerophosphoethanolamine in the cytosol. Lysophospholipase L1 (2-acylglycerophosphoethanolamine, n-C16:0) (periplasm) (EC 3.1.1.5), encoded by CDD64330.1 or CDD65439.1.
- 1-Acyl-sn-glycero-3-phosphoglycerol hexadecanoyl + H2O ⇌ H+ + Palmitate + Glycerophosphoglycerol in the cytosol. Lysophospholipase L1 (2-acylglycerophosphoglycerol, n-C16:0) (periplasm) (EC 3.1.1.5), encoded by CDD64330.1 or CDD65439.1.
- 2-Acyl-sn-glycero-3-phosphoglycerol hexadecanoyl + H2O ⇌ H+ + Palmitate + Glycerophosphoglycerol in the cytosol. Lysophospholipase L2 (2-acylglycerophosphoglycerol, n-C16:0) (EC 3.1.1.5), encoded by CDD64330.1 or CDD65439.1.
- Glycerophosphoglycerol + H2O → Glycerol + H+ + Glycerol-3-phosphate in the cytosol. Glycerophosphodiester phosphodiesterase (Glycerophosphoglycerol) (EC 3.1.4.46), encoded by CDD63665.1.
- 1-Acyl-sn-glycero-3-phosphoglycerol hexadec-9-enoyl + H2O ⇌ H+ + Glycerophosphoglycerol + hexadecenoate in the cytosol. Lysophospholipase L1 (2-acylglycerophosphoglycerol, n-C16:1) (periplasm) (EC 3.1.1.5), encoded by CDD64330.1 or CDD65439.1.
- 2-Acyl-sn-glycero-3-phosphoglycerol dodecanoyl + H2O ⇌ H+ + ddca + Glycerophosphoglycerol in the cytosol. Lysophospholipase L2 (2-acylglycerophosphoglycerol, n-C12:0) (EC 3.1.1.5), encoded by CDD64330.1 or CDD65439.1.
- 1-Acyl-sn-glycero-3-phosphoglycerol dodecanoyl + H2O ⇌ H+ + ddca + Glycerophosphoglycerol in the cytosol. Lysophospholipase L1 (2-acylglycerophosphoglycerol, n-C12:0) (periplasm) (EC 3.1.1.5), encoded by CDD64330.1 or CDD65439.1.
- 1-Acyl-sn-glycero-3-phosphoglycerol octadecanoyl + H2O ⇌ H+ + ocdca + Glycerophosphoglycerol in the cytosol. Lysophospholipase L1 (2-acylglycerophosphoglycerol, n-C18:0) (periplasm) (EC 3.1.1.5), encoded by CDD64330.1 or CDD65439.1.
- 2-Acyl-sn-glycero-3-phosphoglycerol octadecanoyl + H2O ⇌ H+ + ocdca + Glycerophosphoglycerol in the cytosol. Lysophospholipase L2 (2-acylglycerophosphoglycerol, n-C18:0) (EC 3.1.1.5), encoded by CDD64330.1 or CDD65439.1.
- 1-Acyl-sn-glycero-3-phosphoglycerol tetradec-7-enoyl + H2O ⇌ H+ + Glycerophosphoglycerol + tetradecenoate in the cytosol. Lysophospholipase L1 (2-acylglycerophosphoglycerol, n-C14:1) (periplasm) (EC 3.1.1.5), encoded by CDD64330.1 or CDD65439.1.
- 2-Acyl-sn-glycero-3-phosphoglycerol tetradecanoyl + H2O ⇌ H+ + Glycerophosphoglycerol + Myristic acid in the cytosol. Lysophospholipase L2 (2-acylglycerophosphoglycerol, n-C14:0) (EC 3.1.1.5), encoded by CDD64330.1 or CDD65439.1.
- 2-Acyl-sn-glycero-3-phosphoglycerol octadec-11-enoyl + H2O ⇌ H+ + Glycerophosphoglycerol + octadecenoate in the cytosol. Lysophospholipase L2 (2-acylglycerophosphoglycerol, n-C18:1) (EC 3.1.1.5), encoded by CDD64330.1 or CDD65439.1.
- 1-Acyl-sn-glycero-3-phosphoglycerol tetradecanoyl + H2O ⇌ H+ + Glycerophosphoglycerol + Myristic acid in the cytosol. Lysophospholipase L1 (2-acylglycerophosphoglycerol, n-C14:0) (periplasm) (EC 3.1.1.5), encoded by CDD64330.1 or CDD65439.1.
- 1-Acyl-sn-glycero-3-phosphoglycerol octadec-11-enoyl + H2O ⇌ H+ + Glycerophosphoglycerol + octadecenoate in the cytosol. Lysophospholipase L1 (2-acylglycerophosphoglycerol, n-C18:1) (periplasm) (EC 3.1.1.5), encoded by CDD64330.1 or CDD65439.1.
- 2-Acyl-sn-glycero-3-phosphoglycerol hexadec-9-enoyl + H2O ⇌ H+ + Glycerophosphoglycerol + hexadecenoate in the cytosol. Lysophospholipase L2 (2-acylglycerophosphoglycerol, n-C16:1) (EC 3.1.1.5), encoded by CDD64330.1 or CDD65439.1.
- 2-Acyl-sn-glycero-3-phosphoethanolamine hexadec-9-enoyl + H2O ⇌ H+ + Glycerophosphoethanolamine + hexadecenoate in the cytosol. Lysophospholipase L2 (2-acylglycerophosphoethanolamine, n-C16:1) (EC 3.1.1.5), encoded by CDD64330.1 or CDD65439.1.